One subsystem of NT5002 (franciscozorrilla/melanie_screen_GEMs), a genome-scale metabolic model of an organism or community that the file does not name: 6 reactions and 4 genes.
The model file names no subsystems; reactions are grouped by the subsystem or pathway that their identifiers have in BiGG, VMH, KEGG or MetaCyc, so a group may be only a fragment of its pathway.

reaction | equation | compartment | EC | gene rule | PMID
Alpha-glucuronidase, de-branching xylan | H2O + Xylan (4 backbone units, 1 glcur side chain) <-> D-Glucuronate + Xylotetraose | cytosol | - | NZ_CP072255_1_3296 | -
Exo-xylosidase | 3 H2O + Xylotetraose <-> 4 D-Xylose | cytosol | - | NZ_CP072255_1_2484 or NZ_CP072255_1_3118 | -
Exo-xylosidase | 2 H2O + Xylotriose <-> 3 D-Xylose | cytosol | - | NZ_CP072255_1_2484 or NZ_CP072255_1_3118 | -
Exo-xylosidase | H2O + Xylobiose <-> 2 D-Xylose | cytosol | - | NZ_CP072255_1_2484 or NZ_CP072255_1_3118 | -
Xylanase (endo-acting) (extracellular) | H2O + Xylan (12 backbone units, 3 glcur side chain) -> Xylan (4 backbone units, 1 glcur side chain) + Xylan (8 backbone units, 2 glcur side chain) | extracellular space | - | NZ_CP072255_1_3294 | -
Xylanase (endo-acting) (extracellular) | H2O + Xylan (8 backbone units, 2 glcur side chain) -> 2 Xylan (4 backbone units, 1 glcur side chain) | extracellular space | - | NZ_CP072255_1_3294 | -

Subsystem: Xylan Metabolism